Anthocyanin biosynthesis in Ligilactobacillus salivarius
Subsystem of Lactobacillus salivarius strain KLF004 (Tjmoutinho/Lactobacillus), a genome-scale metabolic model of Ligilactobacillus salivarius. It holds 6 reactions and 1 gene.
The model file names no subsystems; reactions are grouped by the subsystem or pathway that their identifiers have in BiGG, VMH, KEGG or MetaCyc, so a group may be only a fragment of its pathway.

- 4-Coumaroyl-CoA + Pelargonin <=> CoA + Pelargonidin 3-O-beta-D-glucoside 5-O-(6-coumaroyl-beta-D-glucoside) in the cytosol. hydroxycinnamoyl-CoA:anthocyanidin 3,5-diglucoside 5-O-glucoside-6'''-O-hydroxycinnamoyltransferase (EC 2.3.1.153), encoded by 1624__SBML_DOTZSBML_DOT__peg_._321.
- Caffeoyl-CoA + Cyanin <=> CoA + Cyanidin 3-glucoside 5-caffeoylglucoside in the cytosol. hydroxycinnamoyl-CoA:anthocyanidin 3,5-diglucoside 5-O-glucoside-6'''-O-hydroxycinnamoyltransferase (EC 2.3.1.153), encoded by 1624__SBML_DOTZSBML_DOT__peg_._321.
- Caffeoyl-CoA + Delphin <=> CoA + Delphinidin 3-glucoside 5-caffoyl-glucoside in the cytosol. hydroxycinnamoyl-CoA:anthocyanidin 3,5-diglucoside 5-O-glucoside-6'''-O-hydroxycinnamoyltransferase (EC 2.3.1.153), encoded by 1624__SBML_DOTZSBML_DOT__peg_._321.
- 4-Coumaroyl-CoA + Delphin <=> CoA + Delphinidin 3-O-beta-D-glucoside 5-O-(6-coumaroyl-beta-D-glucoside) in the cytosol. hydroxycinnamoyl-CoA:anthocyanidin 3,5-diglucoside 5-O-glucoside-6'''-O-hydroxycinnamoyltransferase (EC 2.3.1.153), encoded by 1624__SBML_DOTZSBML_DOT__peg_._321.
- Caffeoyl-CoA + Pelargonin <=> CoA + Pelargonidin 3-glucoside 5-caffeoylglucoside in the cytosol. hydroxycinnamoyl-CoA:anthocyanidin 3,5-diglucoside 5-O-glucoside-6'''-O-hydroxycinnamoyltransferase (EC 2.3.1.153), encoded by 1624__SBML_DOTZSBML_DOT__peg_._321.
- 4-Coumaroyl-CoA + Cyanin <=> CoA + Cyanidin 3-O-beta-D-glucoside 5-O-(6-coumaroyl-beta-D-glucoside) in the cytosol. hydroxycinnamoyl-CoA:anthocyanidin 3,5-diglucoside 5-O-glucoside-6'''-O-hydroxycinnamoyltransferase (EC 2.3.1.153), encoded by 1624__SBML_DOTZSBML_DOT__peg_._321.